One subsystem of blankName (saracardoso/Metabolic_Models), a genome-scale metabolic model of Homo sapiens: 24 reactions and 13 genes.

1. MAR05151
   1827 ATP + 13 glycyl-tRNA(gly) + 1828 H2O + 63 L-alanyl-tRNA(ala) + 27 L-arginyl-tRNA(arg) + 17 L-asparaginyl-tRNA(asn) + 36 L-aspartyl-tRNA(asp) + 35 L-cysteinyl-tRNA(cys) + 20 L-glutaminyl-tRNA(gln) + 62 L-glutamyl-tRNA(glu) + 16 L-histidyl-tRNA(his) + 9 L-isoleucyl-tRNA(ile) + 64 L-leucyl-tRNA(leu) + 60 L-lysyl-tRNA(lys) + 7 L-methionyl-tRNA(met) + 35 L-phenylalanyl-tRNA(phe) + 24 L-prolyl-tRNA(pro) + 28 L-seryl-tRNA(ser) + 29 L-threonyl-tRNA(thr) + 2 L-tryptophanyl-tRNA(trp) + 19 L-tyrosyl-tRNA(tyr) + 43 L-valyl-tRNA(val) → 1827 ADP + albumin + 2425 H+ + 1827 Pi + 63 tRNA(ala) + 27 tRNA(arg) + 17 tRNA(asn) + 36 tRNA(asp) + 35 tRNA(cys) + 20 tRNA(gln) + 62 tRNA(glu) + 13 tRNA(gly) + 16 tRNA(his) + 9 tRNA(ile) + 64 tRNA(leu) + 60 tRNA(lys) + 7 tRNA(met) + 35 tRNA(phe) + 24 tRNA(pro) + 28 tRNA(ser) + 29 tRNA(thr) + 2 tRNA(trp) + 19 tRNA(tyr) + 43 tRNA(val)  (cytosol)
   Genes: ALB Closed in the default model.

2. MAR05152
   1269 ATP + 16 glycyl-tRNA(gly) + 1270 H2O + 34 L-alanyl-tRNA(ala) + 16 L-arginyl-tRNA(arg) + 19 L-asparaginyl-tRNA(asn) + 25 L-aspartyl-tRNA(asp) + 3 L-cysteinyl-tRNA(cys) + 17 L-glutaminyl-tRNA(gln) + 29 L-glutamyl-tRNA(glu) + 9 L-histidyl-tRNA(his) + 20 L-isoleucyl-tRNA(ile) + 59 L-leucyl-tRNA(leu) + 26 L-lysyl-tRNA(lys) + 14 L-methionyl-tRNA(met) + 25 L-phenylalanyl-tRNA(phe) + 16 L-prolyl-tRNA(pro) + 30 L-seryl-tRNA(ser) + 29 L-threonyl-tRNA(thr) + 3 L-tryptophanyl-tRNA(trp) + 9 L-tyrosyl-tRNA(tyr) + 24 L-valyl-tRNA(val) → 1269 ADP + antichymotrypsin + 1680 H+ + 1269 Pi + 34 tRNA(ala) + 16 tRNA(arg) + 19 tRNA(asn) + 25 tRNA(asp) + 3 tRNA(cys) + 17 tRNA(gln) + 29 tRNA(glu) + 16 tRNA(gly) + 9 tRNA(his) + 20 tRNA(ile) + 59 tRNA(leu) + 26 tRNA(lys) + 14 tRNA(met) + 25 tRNA(phe) + 16 tRNA(pro) + 30 tRNA(ser) + 29 tRNA(thr) + 3 tRNA(trp) + 9 tRNA(tyr) + 24 tRNA(val)  (cytosol)
   Genes: SERPINA3 Closed in the default model.

3. MAR05153
   1254 ATP + 24 glycyl-tRNA(gly) + 1255 H2O + 26 L-alanyl-tRNA(ala) + 7 L-arginyl-tRNA(arg) + 19 L-asparaginyl-tRNA(asn) + 24 L-aspartyl-tRNA(asp) + 3 L-cysteinyl-tRNA(cys) + 18 L-glutaminyl-tRNA(gln) + 32 L-glutamyl-tRNA(glu) + 13 L-histidyl-tRNA(his) + 20 L-isoleucyl-tRNA(ile) + 51 L-leucyl-tRNA(leu) + 34 L-lysyl-tRNA(lys) + 10 L-methionyl-tRNA(met) + 27 L-phenylalanyl-tRNA(phe) + 19 L-prolyl-tRNA(pro) + 25 L-seryl-tRNA(ser) + 30 L-threonyl-tRNA(thr) + 3 L-tryptophanyl-tRNA(trp) + 6 L-tyrosyl-tRNA(tyr) + 27 L-valyl-tRNA(val) → 1254 ADP + antitrypsin + 1657 H+ + 1254 Pi + 26 tRNA(ala) + 7 tRNA(arg) + 19 tRNA(asn) + 24 tRNA(asp) + 3 tRNA(cys) + 18 tRNA(gln) + 32 tRNA(glu) + 24 tRNA(gly) + 13 tRNA(his) + 20 tRNA(ile) + 51 tRNA(leu) + 34 tRNA(lys) + 10 tRNA(met) + 27 tRNA(phe) + 19 tRNA(pro) + 25 tRNA(ser) + 30 tRNA(thr) + 3 tRNA(trp) + 6 tRNA(tyr) + 27 tRNA(val)  (cytosol)
   Genes: SERPINA1

4. MAR05154
   13683 ATP + 207 glycyl-tRNA(gly) + 13684 H2O + 275 L-alanyl-tRNA(ala) + 150 L-arginyl-tRNA(arg) + 247 L-asparaginyl-tRNA(asn) + 233 L-aspartyl-tRNA(asp) + 25 L-cysteinyl-tRNA(cys) + 230 L-glutaminyl-tRNA(gln) + 298 L-glutamyl-tRNA(glu) + 115 L-histidyl-tRNA(his) + 285 L-isoleucyl-tRNA(ile) + 533 L-leucyl-tRNA(leu) + 357 L-lysyl-tRNA(lys) + 79 L-methionyl-tRNA(met) + 224 L-phenylalanyl-tRNA(phe) + 171 L-prolyl-tRNA(pro) + 392 L-seryl-tRNA(ser) + 300 L-threonyl-tRNA(thr) + 37 L-tryptophanyl-tRNA(trp) + 151 L-tyrosyl-tRNA(tyr) + 252 L-valyl-tRNA(val) → 13683 ADP + apoB100 + 18220 H+ + 13683 Pi + 275 tRNA(ala) + 150 tRNA(arg) + 247 tRNA(asn) + 233 tRNA(asp) + 25 tRNA(cys) + 230 tRNA(gln) + 298 tRNA(glu) + 207 tRNA(gly) + 115 tRNA(his) + 285 tRNA(ile) + 533 tRNA(leu) + 357 tRNA(lys) + 79 tRNA(met) + 224 tRNA(phe) + 171 tRNA(pro) + 392 tRNA(ser) + 300 tRNA(thr) + 37 tRNA(trp) + 151 tRNA(tyr) + 252 tRNA(val)  (cytosol)
   Genes: APOB Closed in the default model.

5. MAR05155
   372 ATP + 6 glycyl-tRNA(gly) + 373 H2O + 11 L-alanyl-tRNA(ala) + 9 L-arginyl-tRNA(arg) + L-asparaginyl-tRNA(asn) + 8 L-aspartyl-tRNA(asp) + 2 L-cysteinyl-tRNA(cys) + 7 L-glutaminyl-tRNA(gln) + 5 L-glutamyl-tRNA(glu) + L-histidyl-tRNA(his) + 4 L-isoleucyl-tRNA(ile) + 20 L-leucyl-tRNA(leu) + 4 L-lysyl-tRNA(lys) + 5 L-methionyl-tRNA(met) + 3 L-phenylalanyl-tRNA(phe) + 9 L-prolyl-tRNA(pro) + 8 L-seryl-tRNA(ser) + 6 L-threonyl-tRNA(thr) + 4 L-tyrosyl-tRNA(tyr) + 11 L-valyl-tRNA(val) → 372 ADP + apo-[ACP] + 496 H+ + 372 Pi + 11 tRNA(ala) + 9 tRNA(arg) + tRNA(asn) + 8 tRNA(asp) + 2 tRNA(cys) + 7 tRNA(gln) + 5 tRNA(glu) + 6 tRNA(gly) + tRNA(his) + 4 tRNA(ile) + 20 tRNA(leu) + 4 tRNA(lys) + 5 tRNA(met) + 3 tRNA(phe) + 9 tRNA(pro) + 8 tRNA(ser) + 6 tRNA(thr) + 4 tRNA(tyr) + 11 tRNA(val)  (cytosol) Closed in the default model.

6. MAR05156
   261 ATP + 3 glycyl-tRNA(gly) + 262 H2O + 3 L-alanyl-tRNA(ala) + L-arginyl-tRNA(arg) + L-asparaginyl-tRNA(asn) + 13 L-aspartyl-tRNA(asp) + L-cysteinyl-tRNA(cys) + 3 L-glutaminyl-tRNA(gln) + 9 L-glutamyl-tRNA(glu) + L-histidyl-tRNA(his) + 8 L-isoleucyl-tRNA(ile) + 10 L-leucyl-tRNA(leu) + 7 L-lysyl-tRNA(lys) + 5 L-methionyl-tRNA(met) + 3 L-phenylalanyl-tRNA(phe) + 5 L-prolyl-tRNA(pro) + 3 L-seryl-tRNA(ser) + L-threonyl-tRNA(thr) + 4 L-tyrosyl-tRNA(tyr) + 6 L-valyl-tRNA(val) → 261 ADP + 334 H+ + mitoApo-[ACP] + 261 Pi + 3 tRNA(ala) + tRNA(arg) + tRNA(asn) + 13 tRNA(asp) + tRNA(cys) + 3 tRNA(gln) + 9 tRNA(glu) + 3 tRNA(gly) + tRNA(his) + 8 tRNA(ile) + 10 tRNA(leu) + 7 tRNA(lys) + 5 tRNA(met) + 3 tRNA(phe) + 5 tRNA(pro) + 3 tRNA(ser) + tRNA(thr) + 4 tRNA(tyr) + 6 tRNA(val)  (cytosol) Closed in the default model.

7. MAR05157
   249 ATP + 3 glycyl-tRNA(gly) + 250 H2O + 5 L-alanyl-tRNA(ala) + 4 L-arginyl-tRNA(arg) + L-asparaginyl-tRNA(asn) + 4 L-aspartyl-tRNA(asp) + 3 L-glutaminyl-tRNA(gln) + 8 L-glutamyl-tRNA(glu) + 4 L-isoleucyl-tRNA(ile) + 12 L-leucyl-tRNA(leu) + 9 L-lysyl-tRNA(lys) + 2 L-methionyl-tRNA(met) + 4 L-phenylalanyl-tRNA(phe) + 4 L-prolyl-tRNA(pro) + 9 L-seryl-tRNA(ser) + 3 L-threonyl-tRNA(thr) + L-tryptophanyl-tRNA(trp) + 7 L-valyl-tRNA(val) → 249 ADP + apoC1 + 333 H+ + 249 Pi + 5 tRNA(ala) + 4 tRNA(arg) + tRNA(asn) + 4 tRNA(asp) + 3 tRNA(gln) + 8 tRNA(glu) + 3 tRNA(gly) + 4 tRNA(ile) + 12 tRNA(leu) + 9 tRNA(lys) + 2 tRNA(met) + 4 tRNA(phe) + 4 tRNA(pro) + 9 tRNA(ser) + 3 tRNA(thr) + tRNA(trp) + 7 tRNA(val)  (cytosol)
   Genes: APOC1

8. MAR05158
   303 ATP + 5 glycyl-tRNA(gly) + 304 H2O + 7 L-alanyl-tRNA(ala) + 2 L-arginyl-tRNA(arg) + L-asparaginyl-tRNA(asn) + 4 L-aspartyl-tRNA(asp) + 8 L-glutaminyl-tRNA(gln) + 8 L-glutamyl-tRNA(glu) + L-isoleucyl-tRNA(ile) + 15 L-leucyl-tRNA(leu) + 6 L-lysyl-tRNA(lys) + 3 L-methionyl-tRNA(met) + 4 L-phenylalanyl-tRNA(phe) + 5 L-prolyl-tRNA(pro) + 9 L-seryl-tRNA(ser) + 10 L-threonyl-tRNA(thr) + L-tryptophanyl-tRNA(trp) + 5 L-tyrosyl-tRNA(tyr) + 7 L-valyl-tRNA(val) → 303 ADP + apoC2 + 400 H+ + 303 Pi + 7 tRNA(ala) + 2 tRNA(arg) + tRNA(asn) + 4 tRNA(asp) + 8 tRNA(gln) + 8 tRNA(glu) + 5 tRNA(gly) + tRNA(ile) + 15 tRNA(leu) + 6 tRNA(lys) + 3 tRNA(met) + 4 tRNA(phe) + 5 tRNA(pro) + 9 tRNA(ser) + 10 tRNA(thr) + tRNA(trp) + 5 tRNA(tyr) + 7 tRNA(val)  (cytosol)
   Genes: APOC2 Closed in the default model.

9. MAR05159
   297 ATP + 3 glycyl-tRNA(gly) + 298 H2O + 15 L-alanyl-tRNA(ala) + 4 L-arginyl-tRNA(arg) + 7 L-aspartyl-tRNA(asp) + 6 L-glutaminyl-tRNA(gln) + 5 L-glutamyl-tRNA(glu) + L-histidyl-tRNA(his) + 11 L-leucyl-tRNA(leu) + 6 L-lysyl-tRNA(lys) + 3 L-methionyl-tRNA(met) + 4 L-phenylalanyl-tRNA(phe) + 3 L-prolyl-tRNA(pro) + 12 L-seryl-tRNA(ser) + 5 L-threonyl-tRNA(thr) + 3 L-tryptophanyl-tRNA(trp) + 2 L-tyrosyl-tRNA(tyr) + 9 L-valyl-tRNA(val) → 297 ADP + apoC3 + 394 H+ + 297 Pi + 15 tRNA(ala) + 4 tRNA(arg) + 7 tRNA(asp) + 6 tRNA(gln) + 5 tRNA(glu) + 3 tRNA(gly) + tRNA(his) + 11 tRNA(leu) + 6 tRNA(lys) + 3 tRNA(met) + 4 tRNA(phe) + 3 tRNA(pro) + 12 tRNA(ser) + 5 tRNA(thr) + 3 tRNA(trp) + 2 tRNA(tyr) + 9 tRNA(val)  (cytosol)
   Genes: APOC3 Closed in the default model.

10. MAR05160
   8022 ATP + 262 glycyl-tRNA(gly) + 8023 H2O + 134 L-alanyl-tRNA(ala) + 134 L-arginyl-tRNA(arg) + 138 L-asparaginyl-tRNA(asn) + 176 L-aspartyl-tRNA(asp) + 48 L-cysteinyl-tRNA(cys) + 110 L-glutaminyl-tRNA(gln) + 186 L-glutamyl-tRNA(glu) + 62 L-histidyl-tRNA(his) + 104 L-isoleucyl-tRNA(ile) + 166 L-leucyl-tRNA(leu) + 154 L-lysyl-tRNA(lys) + 48 L-methionyl-tRNA(met) + 98 L-phenylalanyl-tRNA(phe) + 114 L-prolyl-tRNA(pro) + 278 L-seryl-tRNA(ser) + 182 L-threonyl-tRNA(thr) + 60 L-tryptophanyl-tRNA(trp) + 98 L-tyrosyl-tRNA(tyr) + 122 L-valyl-tRNA(val) → 8022 ADP + fibrinogen + 10622 H+ + 8022 Pi + 134 tRNA(ala) + 134 tRNA(arg) + 138 tRNA(asn) + 176 tRNA(asp) + 48 tRNA(cys) + 110 tRNA(gln) + 186 tRNA(glu) + 262 tRNA(gly) + 62 tRNA(his) + 104 tRNA(ile) + 166 tRNA(leu) + 154 tRNA(lys) + 48 tRNA(met) + 98 tRNA(phe) + 114 tRNA(pro) + 278 tRNA(ser) + 182 tRNA(thr) + 60 tRNA(trp) + 98 tRNA(tyr) + 122 tRNA(val)  (cytosol)
   Genes: FGA Closed in the default model.

11. MAR05161
   1218 ATP + 31 glycyl-tRNA(gly) + 1219 H2O + 30 L-alanyl-tRNA(ala) + 9 L-arginyl-tRNA(arg) + 21 L-asparaginyl-tRNA(asn) + 25 L-aspartyl-tRNA(asp) + 12 L-cysteinyl-tRNA(cys) + 17 L-glutaminyl-tRNA(gln) + 25 L-glutamyl-tRNA(glu) + 13 L-histidyl-tRNA(his) + 18 L-isoleucyl-tRNA(ile) + 31 L-leucyl-tRNA(leu) + 35 L-lysyl-tRNA(lys) + 5 L-methionyl-tRNA(met) + 8 L-phenylalanyl-tRNA(phe) + 21 L-prolyl-tRNA(pro) + 18 L-seryl-tRNA(ser) + 22 L-threonyl-tRNA(thr) + 8 L-tryptophanyl-tRNA(trp) + 21 L-tyrosyl-tRNA(tyr) + 36 L-valyl-tRNA(val) → 1218 ADP + 1618 H+ + haptoglobin + 1218 Pi + 30 tRNA(ala) + 9 tRNA(arg) + 21 tRNA(asn) + 25 tRNA(asp) + 12 tRNA(cys) + 17 tRNA(gln) + 25 tRNA(glu) + 31 tRNA(gly) + 13 tRNA(his) + 18 tRNA(ile) + 31 tRNA(leu) + 35 tRNA(lys) + 5 tRNA(met) + 8 tRNA(phe) + 21 tRNA(pro) + 18 tRNA(ser) + 22 tRNA(thr) + 8 tRNA(trp) + 21 tRNA(tyr) + 36 tRNA(val)  (cytosol) Closed in the default model.

12. MAR05162
   2430 ATP + 62 glycyl-tRNA(gly) + 2431 H2O + 37 L-alanyl-tRNA(ala) + 42 L-arginyl-tRNA(arg) + 40 L-asparaginyl-tRNA(asn) + 36 L-aspartyl-tRNA(asp) + 48 L-cysteinyl-tRNA(cys) + 31 L-glutaminyl-tRNA(gln) + 56 L-glutamyl-tRNA(glu) + 24 L-histidyl-tRNA(his) + 22 L-isoleucyl-tRNA(ile) + 48 L-leucyl-tRNA(leu) + 49 L-lysyl-tRNA(lys) + 11 L-methionyl-tRNA(met) + 21 L-phenylalanyl-tRNA(phe) + 69 L-prolyl-tRNA(pro) + 56 L-seryl-tRNA(ser) + 61 L-threonyl-tRNA(thr) + 19 L-tryptophanyl-tRNA(trp) + 30 L-tyrosyl-tRNA(tyr) + 48 L-valyl-tRNA(val) → 2430 ADP + 3239 H+ + 2430 Pi + plasminogen + 37 tRNA(ala) + 42 tRNA(arg) + 40 tRNA(asn) + 36 tRNA(asp) + 48 tRNA(cys) + 31 tRNA(gln) + 56 tRNA(glu) + 62 tRNA(gly) + 24 tRNA(his) + 22 tRNA(ile) + 48 tRNA(leu) + 49 tRNA(lys) + 11 tRNA(met) + 21 tRNA(phe) + 69 tRNA(pro) + 56 tRNA(ser) + 61 tRNA(thr) + 19 tRNA(trp) + 30 tRNA(tyr) + 48 tRNA(val)  (cytosol)
   Genes: PLG Closed in the default model.

13. MAR05163
   1866 ATP + 49 glycyl-tRNA(gly) + 1867 H2O + 42 L-alanyl-tRNA(ala) + 44 L-arginyl-tRNA(arg) + 25 L-asparaginyl-tRNA(asn) + 35 L-aspartyl-tRNA(asp) + 26 L-cysteinyl-tRNA(cys) + 26 L-glutaminyl-tRNA(gln) + 51 L-glutamyl-tRNA(glu) + 13 L-histidyl-tRNA(his) + 22 L-isoleucyl-tRNA(ile) + 51 L-leucyl-tRNA(leu) + 29 L-lysyl-tRNA(lys) + 9 L-methionyl-tRNA(met) + 21 L-phenylalanyl-tRNA(phe) + 33 L-prolyl-tRNA(pro) + 38 L-seryl-tRNA(ser) + 36 L-threonyl-tRNA(thr) + 14 L-tryptophanyl-tRNA(trp) + 21 L-tyrosyl-tRNA(tyr) + 37 L-valyl-tRNA(val) → 1866 ADP + 2475 H+ + 1866 Pi + prothrombin + 42 tRNA(ala) + 44 tRNA(arg) + 25 tRNA(asn) + 35 tRNA(asp) + 26 tRNA(cys) + 26 tRNA(gln) + 51 tRNA(glu) + 49 tRNA(gly) + 13 tRNA(his) + 22 tRNA(ile) + 51 tRNA(leu) + 29 tRNA(lys) + 9 tRNA(met) + 21 tRNA(phe) + 33 tRNA(pro) + 38 tRNA(ser) + 36 tRNA(thr) + 14 tRNA(trp) + 21 tRNA(tyr) + 37 tRNA(val)  (cytosol)
   Genes: F2 Closed in the default model.

14. MAR05164
   2094 ATP + 52 glycyl-tRNA(gly) + 2095 H2O + 61 L-alanyl-tRNA(ala) + 27 L-arginyl-tRNA(arg) + 34 L-asparaginyl-tRNA(asn) + 45 L-aspartyl-tRNA(asp) + 40 L-cysteinyl-tRNA(cys) + 17 L-glutaminyl-tRNA(gln) + 42 L-glutamyl-tRNA(glu) + 19 L-histidyl-tRNA(his) + 15 L-isoleucyl-tRNA(ile) + 65 L-leucyl-tRNA(leu) + 58 L-lysyl-tRNA(lys) + 10 L-methionyl-tRNA(met) + 28 L-phenylalanyl-tRNA(phe) + 32 L-prolyl-tRNA(pro) + 41 L-seryl-tRNA(ser) + 30 L-threonyl-tRNA(thr) + 8 L-tryptophanyl-tRNA(trp) + 26 L-tyrosyl-tRNA(tyr) + 48 L-valyl-tRNA(val) → MAM00186c + 2094 ADP + 2790 H+ + 2094 Pi + 61 tRNA(ala) + 27 tRNA(arg) + 34 tRNA(asn) + 45 tRNA(asp) + 40 tRNA(cys) + 17 tRNA(gln) + 42 tRNA(glu) + 52 tRNA(gly) + 19 tRNA(his) + 15 tRNA(ile) + 65 tRNA(leu) + 58 tRNA(lys) + 10 tRNA(met) + 28 tRNA(phe) + 32 tRNA(pro) + 41 tRNA(ser) + 30 tRNA(thr) + 8 tRNA(trp) + 26 tRNA(tyr) + 48 tRNA(val)  (cytosol)
   Genes: TFRC

15. MAR05165
   951 ATP + 18 glycyl-tRNA(gly) + 952 H2O + 39 L-alanyl-tRNA(ala) + 34 L-arginyl-tRNA(arg) + L-asparaginyl-tRNA(asn) + 11 L-aspartyl-tRNA(asp) + 2 L-cysteinyl-tRNA(cys) + 32 L-glutaminyl-tRNA(gln) + 40 L-glutamyl-tRNA(glu) + 2 L-histidyl-tRNA(his) + 2 L-isoleucyl-tRNA(ile) + 41 L-leucyl-tRNA(leu) + 13 L-lysyl-tRNA(lys) + 8 L-methionyl-tRNA(met) + 4 L-phenylalanyl-tRNA(phe) + 8 L-prolyl-tRNA(pro) + 14 L-seryl-tRNA(ser) + 12 L-threonyl-tRNA(thr) + 8 L-tryptophanyl-tRNA(trp) + 4 L-tyrosyl-tRNA(tyr) + 24 L-valyl-tRNA(val) → 951 ADP + apoE + 1264 H+ + 951 Pi + 39 tRNA(ala) + 34 tRNA(arg) + tRNA(asn) + 11 tRNA(asp) + 2 tRNA(cys) + 32 tRNA(gln) + 40 tRNA(glu) + 18 tRNA(gly) + 2 tRNA(his) + 2 tRNA(ile) + 41 tRNA(leu) + 13 tRNA(lys) + 8 tRNA(met) + 4 tRNA(phe) + 8 tRNA(pro) + 14 tRNA(ser) + 12 tRNA(thr) + 8 tRNA(trp) + 4 tRNA(tyr) + 24 tRNA(val)  (cytosol)
   Genes: APOE

16. MAR05166, EC 3.4.24.19
   801 ATP + 11 glycyl-tRNA(gly) + 802 H2O + 23 L-alanyl-tRNA(ala) + 17 L-arginyl-tRNA(arg) + 5 L-asparaginyl-tRNA(asn) + 16 L-aspartyl-tRNA(asp) + 19 L-glutaminyl-tRNA(gln) + 30 L-glutamyl-tRNA(glu) + 6 L-histidyl-tRNA(his) + 41 L-leucyl-tRNA(leu) + 22 L-lysyl-tRNA(lys) + 4 L-methionyl-tRNA(met) + 8 L-phenylalanyl-tRNA(phe) + 10 L-prolyl-tRNA(pro) + 16 L-seryl-tRNA(ser) + 12 L-threonyl-tRNA(thr) + 5 L-tryptophanyl-tRNA(trp) + 7 L-tyrosyl-tRNA(tyr) + 15 L-valyl-tRNA(val) → 801 ADP + apoA1 + 1061 H+ + 801 Pi + 23 tRNA(ala) + 17 tRNA(arg) + 5 tRNA(asn) + 16 tRNA(asp) + 19 tRNA(gln) + 30 tRNA(glu) + 11 tRNA(gly) + 6 tRNA(his) + 41 tRNA(leu) + 22 tRNA(lys) + 4 tRNA(met) + 8 tRNA(phe) + 10 tRNA(pro) + 16 tRNA(ser) + 12 tRNA(thr) + 5 tRNA(trp) + 7 tRNA(tyr) + 15 tRNA(val)  (cytosol)
   Genes: BMP1

17. MAR05167
   315 ATP + 5 glycyl-tRNA(gly) + 316 H2O + 8 L-alanyl-tRNA(ala) + 3 L-asparaginyl-tRNA(asn) + 7 L-aspartyl-tRNA(asp) + 5 L-cysteinyl-tRNA(cys) + 5 L-glutaminyl-tRNA(gln) + 10 L-glutamyl-tRNA(glu) + L-histidyl-tRNA(his) + 4 L-isoleucyl-tRNA(ile) + 6 L-leucyl-tRNA(leu) + 12 L-lysyl-tRNA(lys) + 3 L-methionyl-tRNA(met) + 9 L-phenylalanyl-tRNA(phe) + 3 L-prolyl-tRNA(pro) + 7 L-seryl-tRNA(ser) + 4 L-threonyl-tRNA(thr) + L-tryptophanyl-tRNA(trp) + L-tyrosyl-tRNA(tyr) + 11 L-valyl-tRNA(val) → 315 ADP + 415 H+ + 315 Pi + thioredoxin + 8 tRNA(ala) + 3 tRNA(asn) + 7 tRNA(asp) + 5 tRNA(cys) + 5 tRNA(gln) + 10 tRNA(glu) + 5 tRNA(gly) + tRNA(his) + 4 tRNA(ile) + 6 tRNA(leu) + 12 tRNA(lys) + 3 tRNA(met) + 9 tRNA(phe) + 3 tRNA(pro) + 7 tRNA(ser) + 4 tRNA(thr) + tRNA(trp) + tRNA(tyr) + 11 tRNA(val)  (cytosol)
   Evidence: PMID 14702039, 15164053, 16097034, 1874447, 1998498, 2176490, 2785919, 3170595 Closed in the default model.

18. MAR05168
   498 ATP + 10 glycyl-tRNA(gly) + 499 H2O + 11 L-alanyl-tRNA(ala) + 9 L-arginyl-tRNA(arg) + 4 L-asparaginyl-tRNA(asn) + 12 L-aspartyl-tRNA(asp) + 3 L-cysteinyl-tRNA(cys) + 10 L-glutaminyl-tRNA(gln) + 6 L-glutamyl-tRNA(glu) + 3 L-histidyl-tRNA(his) + 9 L-isoleucyl-tRNA(ile) + 15 L-leucyl-tRNA(leu) + 11 L-lysyl-tRNA(lys) + 4 L-methionyl-tRNA(met) + 6 L-phenylalanyl-tRNA(phe) + 12 L-prolyl-tRNA(pro) + 8 L-seryl-tRNA(ser) + 12 L-threonyl-tRNA(thr) + 2 L-tryptophanyl-tRNA(trp) + 2 L-tyrosyl-tRNA(tyr) + 17 L-valyl-tRNA(val) → 498 ADP + 666 H+ + mitothioredoxin + 498 Pi + 11 tRNA(ala) + 9 tRNA(arg) + 4 tRNA(asn) + 12 tRNA(asp) + 3 tRNA(cys) + 10 tRNA(gln) + 6 tRNA(glu) + 10 tRNA(gly) + 3 tRNA(his) + 9 tRNA(ile) + 15 tRNA(leu) + 11 tRNA(lys) + 4 tRNA(met) + 6 tRNA(phe) + 12 tRNA(pro) + 8 tRNA(ser) + 12 tRNA(thr) + 2 tRNA(trp) + 2 tRNA(tyr) + 17 tRNA(val)  (cytosol)
   Evidence: PMID 10591208, 12032145, 12080052, 15461802, 15489334, 16195549 Closed in the default model.

19. MAR05169
   855 ATP + 21 glycyl-tRNA(gly) + 856 H2O + 21 L-alanyl-tRNA(ala) + 20 L-arginyl-tRNA(arg) + 11 L-asparaginyl-tRNA(asn) + 10 L-aspartyl-tRNA(asp) + 5 L-cysteinyl-tRNA(cys) + 17 L-glutaminyl-tRNA(gln) + 22 L-glutamyl-tRNA(glu) + 6 L-histidyl-tRNA(his) + 10 L-isoleucyl-tRNA(ile) + 31 L-leucyl-tRNA(leu) + 19 L-lysyl-tRNA(lys) + 12 L-methionyl-tRNA(met) + 6 L-phenylalanyl-tRNA(phe) + 12 L-prolyl-tRNA(pro) + 20 L-seryl-tRNA(ser) + 12 L-threonyl-tRNA(thr) + 5 L-tryptophanyl-tRNA(trp) + 4 L-tyrosyl-tRNA(tyr) + 21 L-valyl-tRNA(val) → 855 ADP + 1147 H+ + 855 Pi + STAR + 21 tRNA(ala) + 20 tRNA(arg) + 11 tRNA(asn) + 10 tRNA(asp) + 5 tRNA(cys) + 17 tRNA(gln) + 22 tRNA(glu) + 21 tRNA(gly) + 6 tRNA(his) + 10 tRNA(ile) + 31 tRNA(leu) + 19 tRNA(lys) + 12 tRNA(met) + 6 tRNA(phe) + 12 tRNA(pro) + 20 tRNA(ser) + 12 tRNA(thr) + 5 tRNA(trp) + 4 tRNA(tyr) + 21 tRNA(val)  (cytosol) Closed in the default model.

20. MAR05170
   579 ATP + 13 glycyl-tRNA(gly) + 580 H2O + 10 L-alanyl-tRNA(ala) + 4 L-arginyl-tRNA(arg) + 3 L-asparaginyl-tRNA(asn) + 9 L-aspartyl-tRNA(asp) + 8 L-cysteinyl-tRNA(cys) + 4 L-glutaminyl-tRNA(gln) + 11 L-glutamyl-tRNA(glu) + 3 L-histidyl-tRNA(his) + 12 L-isoleucyl-tRNA(ile) + 28 L-leucyl-tRNA(leu) + 11 L-lysyl-tRNA(lys) + 4 L-methionyl-tRNA(met) + 5 L-phenylalanyl-tRNA(phe) + 19 L-prolyl-tRNA(pro) + 20 L-seryl-tRNA(ser) + 10 L-threonyl-tRNA(thr) + 3 L-tryptophanyl-tRNA(trp) + 4 L-tyrosyl-tRNA(tyr) + 12 L-valyl-tRNA(val) → 579 ADP + GM2A + 767 H+ + 579 Pi + 10 tRNA(ala) + 4 tRNA(arg) + 3 tRNA(asn) + 9 tRNA(asp) + 8 tRNA(cys) + 4 tRNA(gln) + 11 tRNA(glu) + 13 tRNA(gly) + 3 tRNA(his) + 12 tRNA(ile) + 28 tRNA(leu) + 11 tRNA(lys) + 4 tRNA(met) + 5 tRNA(phe) + 19 tRNA(pro) + 20 tRNA(ser) + 10 tRNA(thr) + 3 tRNA(trp) + 4 tRNA(tyr) + 12 tRNA(val)  (cytosol) Closed in the default model.

21. MAR05171
   975 ATP + 28 glycyl-tRNA(gly) + 976 H2O + 38 L-alanyl-tRNA(ala) + 23 L-arginyl-tRNA(arg) + 5 L-asparaginyl-tRNA(asn) + 14 L-aspartyl-tRNA(asp) + 6 L-cysteinyl-tRNA(cys) + 7 L-glutaminyl-tRNA(gln) + 15 L-glutamyl-tRNA(glu) + 10 L-histidyl-tRNA(his) + 6 L-isoleucyl-tRNA(ile) + 37 L-leucyl-tRNA(leu) + 14 L-lysyl-tRNA(lys) + 14 L-methionyl-tRNA(met) + 10 L-phenylalanyl-tRNA(phe) + 26 L-prolyl-tRNA(pro) + 25 L-seryl-tRNA(ser) + 10 L-threonyl-tRNA(thr) + 3 L-tryptophanyl-tRNA(trp) + 14 L-tyrosyl-tRNA(tyr) + 20 L-valyl-tRNA(val) → 975 ADP + apocytochrome-C + 1308 H+ + 975 Pi + 38 tRNA(ala) + 23 tRNA(arg) + 5 tRNA(asn) + 14 tRNA(asp) + 6 tRNA(cys) + 7 tRNA(gln) + 15 tRNA(glu) + 28 tRNA(gly) + 10 tRNA(his) + 6 tRNA(ile) + 37 tRNA(leu) + 14 tRNA(lys) + 14 tRNA(met) + 10 tRNA(phe) + 26 tRNA(pro) + 25 tRNA(ser) + 10 tRNA(thr) + 3 tRNA(trp) + 14 tRNA(tyr) + 20 tRNA(val)  (cytosol) Closed in the default model.

22. MAR05172
   1050 ATP + 18 glycyl-tRNA(gly) + 1051 H2O + 22 L-alanyl-tRNA(ala) + 12 L-arginyl-tRNA(arg) + 12 L-asparaginyl-tRNA(asn) + 26 L-aspartyl-tRNA(asp) + 6 L-cysteinyl-tRNA(cys) + 14 L-glutaminyl-tRNA(gln) + 15 L-glutamyl-tRNA(glu) + 9 L-histidyl-tRNA(his) + 12 L-isoleucyl-tRNA(ile) + 39 L-leucyl-tRNA(leu) + 18 L-lysyl-tRNA(lys) + 8 L-methionyl-tRNA(met) + 20 L-phenylalanyl-tRNA(phe) + 15 L-prolyl-tRNA(pro) + 31 L-seryl-tRNA(ser) + 25 L-threonyl-tRNA(thr) + 7 L-tryptophanyl-tRNA(trp) + 13 L-tyrosyl-tRNA(tyr) + 28 L-valyl-tRNA(val) → 1050 ADP + glycogenin + 1389 H+ + 1050 Pi + 22 tRNA(ala) + 12 tRNA(arg) + 12 tRNA(asn) + 26 tRNA(asp) + 6 tRNA(cys) + 14 tRNA(gln) + 15 tRNA(glu) + 18 tRNA(gly) + 9 tRNA(his) + 12 tRNA(ile) + 39 tRNA(leu) + 18 tRNA(lys) + 8 tRNA(met) + 20 tRNA(phe) + 15 tRNA(pro) + 31 tRNA(ser) + 25 tRNA(thr) + 7 tRNA(trp) + 13 tRNA(tyr) + 28 tRNA(val)  (cytosol)
   Evidence: PMID 10395894, 10721716, 15489334, 8602861, 8661012 Closed in the default model.

23. MAR05174
   1425 ATP + 32 glycyl-tRNA(gly) + 1426 H2O + 34 L-alanyl-tRNA(ala) + 22 L-arginyl-tRNA(arg) + 20 L-asparaginyl-tRNA(asn) + 22 L-aspartyl-tRNA(asp) + 10 L-cysteinyl-tRNA(cys) + 13 L-glutaminyl-tRNA(gln) + 31 L-glutamyl-tRNA(glu) + 16 L-histidyl-tRNA(his) + 25 L-isoleucyl-tRNA(ile) + 38 L-leucyl-tRNA(leu) + 35 L-lysyl-tRNA(lys) + 7 L-methionyl-tRNA(met) + 21 L-phenylalanyl-tRNA(phe) + 20 L-prolyl-tRNA(pro) + 43 L-seryl-tRNA(ser) + 25 L-threonyl-tRNA(thr) + 9 L-tryptophanyl-tRNA(trp) + 17 L-tyrosyl-tRNA(tyr) + 35 L-valyl-tRNA(val) → 1425 ADP + 1904 H+ + LPL + 1425 Pi + 34 tRNA(ala) + 22 tRNA(arg) + 20 tRNA(asn) + 22 tRNA(asp) + 10 tRNA(cys) + 13 tRNA(gln) + 31 tRNA(glu) + 32 tRNA(gly) + 16 tRNA(his) + 25 tRNA(ile) + 38 tRNA(leu) + 35 tRNA(lys) + 7 tRNA(met) + 21 tRNA(phe) + 20 tRNA(pro) + 43 tRNA(ser) + 25 tRNA(thr) + 9 tRNA(trp) + 17 tRNA(tyr) + 35 tRNA(val)  (cytosol) Closed in the default model.

24. PROTEIN_BS
   0.6 alanine + 0.377 arginine + 0.2881 asparagine + 0.359 aspartate + 0.145 cysteine + 0.386 glutamate + 0.322 glutamine + 0.538 glycine + 0.143 histidine + 0.324 isoleucine + 0.564 leucine + 0.57 lysine + 0.138 methionine + 0.219 phenylalanine + 0.313 proline + 0.43 serine + 0.386 threonine + 0.044 tryptophan + 0.182 tyrosine + 0.416 valine → [protein]  (cytosol)

Genes: ALB, SERPINA3, SERPINA1, APOB, APOC1, APOC2, APOC3, FGA, PLG, F2, TFRC, APOE, BMP1

Subsystem: Protein assembly